A KEGG organism pathway
Organism: Mesomycoplasma hyopneumoniae 7422 (Prokaryotes > Bacteria > Mycoplasmatota > Mesomycoplasma)
The steps and any description are KEGG's general ones. This genome's genes are matched to them by orthology.

Reaction sequence 1
1. Acetyl-CoA <=> Acetyl phosphate. Acetyl-CoA + Orthophosphate <=> CoA + Acetyl phosphate (R00230, EC 2.3.1.8). Catalysed by phosphate acetyltransferase: MHL_1877.
2. Acetyl phosphate <=> Acetate. ATP + Acetate <=> ADP + Acetyl phosphate (R00315, EC 2.7.2.1). Catalysed by acetate kinase: ackA (MHL_1876).

Name of this pathway: Taurine and hypotaurine metabolism - Mesomycoplasma hyopneumoniae 7422
KEGG pathway mhyo00430
Class: Metabolism > Metabolism of other amino acids

Modules complete in this genome
- Phosphate acetyltransferase-acetate kinase pathway, acetyl-CoA => acetate (M00579)
